Formaldehyde assimilation: Ribulose monophosphate pathway in Shewanella amazonensis SB2B
Subsystem of Shewanella_amazonensis_SB2B_SEED_model (yw595/SEED), a genome-scale metabolic model of Shewanella amazonensis SB2B. It holds 8 reactions and 7 genes.

- D-glucose-6-phosphate <-> D-fructose-6-phosphate in the cytosol. D-Glucose-6-phosphate ketol-isomerase (EC 5.3.1.9), encoded by peg.950.
- L-Glutamine + D-fructose-6-phosphate <-> L-Glutamate + D-Glucosamine phosphate in the cytosol. L-Glutamine:D-fructose-6-phosphate aminotransferase (hexose (EC 2.6.1.16), encoded by peg.3762.
- beta-D-Glucose 6-phosphate <-> D-fructose-6-phosphate in the cytosol. beta-D-Glucose 6-phosphate ketol-isomerase (EC 5.3.1.9), encoded by peg.950.
- NADP + D-glucose-6-phosphate <-> NADPH + H+ + 6-phospho-D-glucono-1-5-lactone in the cytosol. D-Glucose-6-phosphate:NADP+ 1-oxoreductase (EC 1.1.1.363, 1.1.1.49), encoded by peg.1873.
- D-fructose-1,6-bisphosphate <-> Glycerone-phosphate + Glyceraldehyde3-phosphate in the cytosol. D-Fructose-1,6-bisphosphate D-glyceraldehyde-3-phosphate-lyase (EC 4.1.2.13), encoded by peg.2841.
- 2-Keto-3-deoxy-6-phosphogluconate <-> Pyruvate + Glyceraldehyde3-phosphate in the cytosol. 2-dehydro-3-deoxy-D-gluconate-6-phosphate (EC 4.1.2.-, 4.1.2.14), encoded by peg.1870.
- 6-Phospho-D-gluconate -> H2O + 2-Keto-3-deoxy-6-phosphogluconate in the cytosol. 6-Phospho-D-gluconate hydro-lyase (EC 4.2.1.12), encoded by peg.1871.
- NADP + 6-Phospho-D-gluconate -> NADPH + CO2 + D-Ribulose5-phosphate in the cytosol. 6-Phospho-D-gluconate:NADP+ 2-oxidoreductase (decarboxylating) (EC 1.1.1.351, 1.1.1.44), encoded by peg.1409.